SRR9206178.asm1 (Gibbons-Lab/2021_microbiome_course_data): Terpenoid backbone biosynthesis
Organism: an organism or community that the file does not name
4 reactions and 3 genes.
The model file names no subsystems; reactions are grouped by the subsystem or pathway that their identifiers have in BiGG, VMH, KEGG or MetaCyc, so a group may be only a fragment of its pathway.

1. Geranylgeranyltranstransferase (GGTT), EC 2.5.1.81
   Geranylgeranyl diphosphate + Isopentenyl diphosphate => All trans Pentaprenyl diphosphate + Diphosphate  (cytosol)
   Genes: k141_58_279 or k141_9_17

2. Trans pentaprenyltranstransferase (PPTT), EC 2.5.1.-
   Isopentenyl diphosphate + All trans Pentaprenyl diphosphate => All trans Hexaprenyl diphosphate + Diphosphate  (cytosol)
   Genes: k141_9_17

3. Hydroxymethylglutaryl-CoA lyase (HMGL), EC 4.1.3.4
   Hydroxymethylglutaryl CoA => Acetoacetate + Acetyl-CoA  (cytosol)

4. 2C-methyl-D-erythritol 2,4 cyclodiphosphate dehydratase (MECDPDH_syn)
   2-C-methyl-D-erythritol 2,4-cyclodiphosphate + Nicotinamide adenine dinucleotide phosphate - reduced => 1-hydroxy-2-methyl-2-(E)-butenyl 4-diphosphate + H2O + Nicotinamide adenine dinucleotide phosphate  (cytosol)
   Genes: k141_6_31

Genes: k141_58_279, k141_9_17, k141_6_31